Exchange/demand reaction in Faecalibacterium prausnitzii
Subsystem of Faecalibacterium_prausnitzii_SL3_3_kbase_refined (hzauzqy/Exogenous-Nutrients), a genome-scale metabolic model of Faecalibacterium prausnitzii. It holds 116 reactions and 116 genes.

1. Demand for ATP, Cytosolic (DM_atp_c_)
   ATP + H2O => ADP + H+ + phosphate  (cytosol)

2. DNA replication (dreplication)
   => DNA replication  (cytosol)
   Genes: Faecalibacterium_prausnitzii_SL3_3.fna_assembly.RAST.CDS.3180 or Faecalibacterium_prausnitzii_SL3_3.fna_assembly.RAST.CDS.2198 or Faecalibacterium_prausnitzii_SL3_3.fna_assembly.RAST.CDS.2620 or (Faecalibacterium_prausnitzii_SL3_3.fna_assembly.RAST.CDS.386 and Faecalibacterium_prausnitzii_SL3_3.fna_assembly.RAST.CDS.3239 and Faecalibacterium_prausnitzii_SL3_3.fna_assembly.RAST.CDS.986 and (Faecalibacterium_prausnitzii_SL3_3.fna_assembly.RAST.CDS.2689 or Faecalibacterium_prausnitzii_SL3_3.fna_assembly.RAST.CDS.1537 or Faecalibacterium_prausnitzii_SL3_3.fna_assembly.RAST.CDS.2060 or Faecalibacterium_prausnitzii_SL3_3.fna_assembly.RAST.CDS.478 or Faecalibacterium_prausnitzii_SL3_3.fna_assembly.RAST.CDS.1408 or Faecalibacterium_prausnitzii_SL3_3.fna_assembly.RAST.CDS.2055 or Faecalibacterium_prausnitzii_SL3_3.fna_assembly.RAST.CDS.1636 or Faecalibacterium_prausnitzii_SL3_3.fna_assembly.RAST.CDS.169 or Faecalibacterium_prausnitzii_SL3_3.fna_assembly.RAST.CDS.1014) and Faecalibacterium_prausnitzii_SL3_3.fna_assembly.RAST.CDS.3201 and Faecalibacterium_prausnitzii_SL3_3.fna_assembly.RAST.CDS.3009 and Faecalibacterium_prausnitzii_SL3_3.fna_assembly.RAST.CDS.962 and Faecalibacterium_prausnitzii_SL3_3.fna_assembly.RAST.CDS.970 and Faecalibacterium_prausnitzii_SL3_3.fna_assembly.RAST.CDS.964 and (Faecalibacterium_prausnitzii_SL3_3.fna_assembly.RAST.CDS.390 or Faecalibacterium_prausnitzii_SL3_3.fna_assembly.RAST.CDS.3378) and Faecalibacterium_prausnitzii_SL3_3.fna_assembly.RAST.CDS.969 and (Faecalibacterium_prausnitzii_SL3_3.fna_assembly.RAST.CDS.2498 or Faecalibacterium_prausnitzii_SL3_3.fna_assembly.RAST.CDS.3334) and Faecalibacterium_prausnitzii_SL3_3.fna_assembly.RAST.CDS.2601 and Faecalibacterium_prausnitzii_SL3_3.fna_assembly.RAST.CDS.2971 and Faecalibacterium_prausnitzii_SL3_3.fna_assembly.RAST.CDS.707 and Faecalibacterium_prausnitzii_SL3_3.fna_assembly.RAST.CDS.3202 and (Faecalibacterium_prausnitzii_SL3_3.fna_assembly.RAST.CDS.3391 or Faecalibacterium_prausnitzii_SL3_3.fna_assembly.RAST.CDS.484 or Faecalibacterium_prausnitzii_SL3_3.fna_assembly.RAST.CDS.52 or Faecalibacterium_prausnitzii_SL3_3.fna_assembly.RAST.CDS.867 or Faecalibacterium_prausnitzii_SL3_3.fna_assembly.RAST.CDS.1847))

3. Protein biosynthesis (pbiosynthesis)
   => Protein biosynthesis  (cytosol)
   Genes: Faecalibacterium_prausnitzii_SL3_3.fna_assembly.RAST.CDS.1795 or (Faecalibacterium_prausnitzii_SL3_3.fna_assembly.RAST.CDS.1248 and Faecalibacterium_prausnitzii_SL3_3.fna_assembly.RAST.CDS.2327 and Faecalibacterium_prausnitzii_SL3_3.fna_assembly.RAST.CDS.1200 and Faecalibacterium_prausnitzii_SL3_3.fna_assembly.RAST.CDS.3227 and Faecalibacterium_prausnitzii_SL3_3.fna_assembly.RAST.CDS.949 and Faecalibacterium_prausnitzii_SL3_3.fna_assembly.RAST.CDS.383 and Faecalibacterium_prausnitzii_SL3_3.fna_assembly.RAST.CDS.1263 and Faecalibacterium_prausnitzii_SL3_3.fna_assembly.RAST.CDS.1235 and Faecalibacterium_prausnitzii_SL3_3.fna_assembly.RAST.CDS.1247 and Faecalibacterium_prausnitzii_SL3_3.fna_assembly.RAST.CDS.1051 and Faecalibacterium_prausnitzii_SL3_3.fna_assembly.RAST.CDS.1233 and Faecalibacterium_prausnitzii_SL3_3.fna_assembly.RAST.CDS.1234 and Faecalibacterium_prausnitzii_SL3_3.fna_assembly.RAST.CDS.1792 and Faecalibacterium_prausnitzii_SL3_3.fna_assembly.RAST.CDS.2654 and Faecalibacterium_prausnitzii_SL3_3.fna_assembly.RAST.CDS.1754 and Faecalibacterium_prausnitzii_SL3_3.fna_assembly.RAST.CDS.1240 and Faecalibacterium_prausnitzii_SL3_3.fna_assembly.RAST.CDS.1237 and Faecalibacterium_prausnitzii_SL3_3.fna_assembly.RAST.CDS.544 and Faecalibacterium_prausnitzii_SL3_3.fna_assembly.RAST.CDS.1251 and Faecalibacterium_prausnitzii_SL3_3.fna_assembly.RAST.CDS.1239 and Faecalibacterium_prausnitzii_SL3_3.fna_assembly.RAST.CDS.961 and Faecalibacterium_prausnitzii_SL3_3.fna_assembly.RAST.CDS.2812 and Faecalibacterium_prausnitzii_SL3_3.fna_assembly.RAST.CDS.2600 and Faecalibacterium_prausnitzii_SL3_3.fna_assembly.RAST.CDS.1253 and Faecalibacterium_prausnitzii_SL3_3.fna_assembly.RAST.CDS.3373 and Faecalibacterium_prausnitzii_SL3_3.fna_assembly.RAST.CDS.399 and Faecalibacterium_prausnitzii_SL3_3.fna_assembly.RAST.CDS.1252 and Faecalibacterium_prausnitzii_SL3_3.fna_assembly.RAST.CDS.3066 and Faecalibacterium_prausnitzii_SL3_3.fna_assembly.RAST.CDS.1261 and Faecalibacterium_prausnitzii_SL3_3.fna_assembly.RAST.CDS.1249 and Faecalibacterium_prausnitzii_SL3_3.fna_assembly.RAST.CDS.3272 and Faecalibacterium_prausnitzii_SL3_3.fna_assembly.RAST.CDS.1264 and Faecalibacterium_prausnitzii_SL3_3.fna_assembly.RAST.CDS.2653 and Faecalibacterium_prausnitzii_SL3_3.fna_assembly.RAST.CDS.3185 and Faecalibacterium_prausnitzii_SL3_3.fna_assembly.RAST.CDS.1784 and Faecalibacterium_prausnitzii_SL3_3.fna_assembly.RAST.CDS.1246 and Faecalibacterium_prausnitzii_SL3_3.fna_assembly.RAST.CDS.382 and Faecalibacterium_prausnitzii_SL3_3.fna_assembly.RAST.CDS.1060 and Faecalibacterium_prausnitzii_SL3_3.fna_assembly.RAST.CDS.1262 and Faecalibacterium_prausnitzii_SL3_3.fna_assembly.RAST.CDS.1241 and Faecalibacterium_prausnitzii_SL3_3.fna_assembly.RAST.CDS.1242 and Faecalibacterium_prausnitzii_SL3_3.fna_assembly.RAST.CDS.3089 and Faecalibacterium_prausnitzii_SL3_3.fna_assembly.RAST.CDS.3198 and Faecalibacterium_prausnitzii_SL3_3.fna_assembly.RAST.CDS.1498 and Faecalibacterium_prausnitzii_SL3_3.fna_assembly.RAST.CDS.1266 and Faecalibacterium_prausnitzii_SL3_3.fna_assembly.RAST.CDS.1955 and Faecalibacterium_prausnitzii_SL3_3.fna_assembly.RAST.CDS.1244 and Faecalibacterium_prausnitzii_SL3_3.fna_assembly.RAST.CDS.1245 and Faecalibacterium_prausnitzii_SL3_3.fna_assembly.RAST.CDS.1497 and Faecalibacterium_prausnitzii_SL3_3.fna_assembly.RAST.CDS.689 and Faecalibacterium_prausnitzii_SL3_3.fna_assembly.RAST.CDS.499 and Faecalibacterium_prausnitzii_SL3_3.fna_assembly.RAST.CDS.3241 and Faecalibacterium_prausnitzii_SL3_3.fna_assembly.RAST.CDS.1951 and Faecalibacterium_prausnitzii_SL3_3.fna_assembly.RAST.CDS.1250 and Faecalibacterium_prausnitzii_SL3_3.fna_assembly.RAST.CDS.400 and Faecalibacterium_prausnitzii_SL3_3.fna_assembly.RAST.CDS.2271 and Faecalibacterium_prausnitzii_SL3_3.fna_assembly.RAST.CDS.1236 and Faecalibacterium_prausnitzii_SL3_3.fna_assembly.RAST.CDS.639 and Faecalibacterium_prausnitzii_SL3_3.fna_assembly.RAST.CDS.1238 and Faecalibacterium_prausnitzii_SL3_3.fna_assembly.RAST.CDS.1243 and Faecalibacterium_prausnitzii_SL3_3.fna_assembly.RAST.CDS.3363 and Faecalibacterium_prausnitzii_SL3_3.fna_assembly.RAST.CDS.703 and Faecalibacterium_prausnitzii_SL3_3.fna_assembly.RAST.CDS.3186 and Faecalibacterium_prausnitzii_SL3_3.fna_assembly.RAST.CDS.1788 and Faecalibacterium_prausnitzii_SL3_3.fna_assembly.RAST.CDS.1339 and Faecalibacterium_prausnitzii_SL3_3.fna_assembly.RAST.CDS.1794 and Faecalibacterium_prausnitzii_SL3_3.fna_assembly.RAST.CDS.2602 and Faecalibacterium_prausnitzii_SL3_3.fna_assembly.RAST.CDS.2139 and Faecalibacterium_prausnitzii_SL3_3.fna_assembly.RAST.CDS.2270) or Faecalibacterium_prausnitzii_SL3_3.fna_assembly.RAST.CDS.2329 or Faecalibacterium_prausnitzii_SL3_3.fna_assembly.RAST.CDS.1791

4. RNA transcription (rtranscription)
   => RNA transcription  (cytosol)
   Genes: Faecalibacterium_prausnitzii_SL3_3.fna_assembly.RAST.CDS.389 and (Faecalibacterium_prausnitzii_SL3_3.fna_assembly.RAST.CDS.3184 or Faecalibacterium_prausnitzii_SL3_3.fna_assembly.RAST.CDS.3183) and Faecalibacterium_prausnitzii_SL3_3.fna_assembly.RAST.CDS.2769 and Faecalibacterium_prausnitzii_SL3_3.fna_assembly.RAST.CDS.1265 and Faecalibacterium_prausnitzii_SL3_3.fna_assembly.RAST.CDS.960 and (Faecalibacterium_prausnitzii_SL3_3.fna_assembly.RAST.CDS.1405 or Faecalibacterium_prausnitzii_SL3_3.fna_assembly.RAST.CDS.1292 or Faecalibacterium_prausnitzii_SL3_3.fna_assembly.RAST.CDS.1726 or Faecalibacterium_prausnitzii_SL3_3.fna_assembly.RAST.CDS.3181) and (Faecalibacterium_prausnitzii_SL3_3.fna_assembly.RAST.CDS.3183 or Faecalibacterium_prausnitzii_SL3_3.fna_assembly.RAST.CDS.3184)

Boundary reactions, cytosol, leaves the system: Hydroquinone; 5-Deoxyadenosine; Ubiquinol-8; teichuronic acid (GlcA + GalNac, 45 repeating unit).

Boundary reactions, cytosol, both ways: 4,5-dihydroxy-2,3-pentanedione; Produced biomass; Peptidoglycan polymer (n-1 subunits).

Boundary reactions, extracellular space, both ways: 1,2-Diacyl-sn-glycerol (dioctadecanoyl, n-C18:0); Acetate; Acetaldehyde; N-acetyl-D-glucosamine; Adenine; Adenosylcobalamin; D-alanine; L-alanine; S-Adenosyl-L-methionine; Arbutin; L-arginine; L-asparagine; L-aspartate; Biotin; Butyrate; calcium(2+); Cob(I)alamin; Cadmium; cellobiose; Chloride; Carbon dioxide; Co2+; chromate; Cu2+; L-cysteine; Ethanol; Fe2+; Fe3+; Ferrichrome; Folate; Formate; D-Fructose; Fumarate; D-Galactose; galactitol; D-Galacturonate; D-Glucosamine; D-glucose; D-glucuronate; L-glutamate; Glycine; Gly-Cys; proton; Water; Hydrogen sulfide; Hg2+; L-histidine; Hypoxanthine; L-isoleucine; Chicory inulin; potassium; D-lactate; L-leucine; L-lysine; Maltose; Maltohexaose; maltotriose; D-Mannose; mannotriose (beta-1,4); Melibiose; methanol; D-Methionine; L-methionine; L-methionine-R-sulfoxide; L-Methionine Sulfoxide; magnesium; methylammonium; Mn2+; D-Mannitol; Menaquinone 8; Sodium; Nicotinate; Ammonium; O2; Orotate; Lead; pectins; L-phenylalanine; Protoheme; hydrogenphosphate; (R)-Pantothenate; Putrescine; Pyridoxal; Pyruvate; Ubiquinone-8; Riboflavin; Salicin; D-glucitol; Siroheme; sulfate; Spermidine; starch, structure 1 (1,6-{7[1,4-Glc], 4[1,4-Glc]}); starch, structure 2 (1,6-{2[1,4-Glc], [1,4-Glc]}); Succinate; Sucrose; Thiamin; Thymidine; Trehalose; L-tryptophan; L-tyrosine; uracil; L-valine; Xanthine; aldehydo-D-xylose; Zinc.

Genes: Faecalibacterium_prausnitzii_SL3_3.fna_assembly.RAST.CDS.3180, Faecalibacterium_prausnitzii_SL3_3.fna_assembly.RAST.CDS.2198, Faecalibacterium_prausnitzii_SL3_3.fna_assembly.RAST.CDS.2620, Faecalibacterium_prausnitzii_SL3_3.fna_assembly.RAST.CDS.386, Faecalibacterium_prausnitzii_SL3_3.fna_assembly.RAST.CDS.3239, Faecalibacterium_prausnitzii_SL3_3.fna_assembly.RAST.CDS.986, Faecalibacterium_prausnitzii_SL3_3.fna_assembly.RAST.CDS.2689, Faecalibacterium_prausnitzii_SL3_3.fna_assembly.RAST.CDS.1537, Faecalibacterium_prausnitzii_SL3_3.fna_assembly.RAST.CDS.2060, Faecalibacterium_prausnitzii_SL3_3.fna_assembly.RAST.CDS.478, Faecalibacterium_prausnitzii_SL3_3.fna_assembly.RAST.CDS.1408, Faecalibacterium_prausnitzii_SL3_3.fna_assembly.RAST.CDS.2055, Faecalibacterium_prausnitzii_SL3_3.fna_assembly.RAST.CDS.1636, Faecalibacterium_prausnitzii_SL3_3.fna_assembly.RAST.CDS.169, Faecalibacterium_prausnitzii_SL3_3.fna_assembly.RAST.CDS.1014, Faecalibacterium_prausnitzii_SL3_3.fna_assembly.RAST.CDS.3201, Faecalibacterium_prausnitzii_SL3_3.fna_assembly.RAST.CDS.3009, Faecalibacterium_prausnitzii_SL3_3.fna_assembly.RAST.CDS.962, Faecalibacterium_prausnitzii_SL3_3.fna_assembly.RAST.CDS.970, Faecalibacterium_prausnitzii_SL3_3.fna_assembly.RAST.CDS.964, Faecalibacterium_prausnitzii_SL3_3.fna_assembly.RAST.CDS.390, Faecalibacterium_prausnitzii_SL3_3.fna_assembly.RAST.CDS.3378, Faecalibacterium_prausnitzii_SL3_3.fna_assembly.RAST.CDS.969, Faecalibacterium_prausnitzii_SL3_3.fna_assembly.RAST.CDS.2498, Faecalibacterium_prausnitzii_SL3_3.fna_assembly.RAST.CDS.3334, Faecalibacterium_prausnitzii_SL3_3.fna_assembly.RAST.CDS.2601, Faecalibacterium_prausnitzii_SL3_3.fna_assembly.RAST.CDS.2971, Faecalibacterium_prausnitzii_SL3_3.fna_assembly.RAST.CDS.707, Faecalibacterium_prausnitzii_SL3_3.fna_assembly.RAST.CDS.3202, Faecalibacterium_prausnitzii_SL3_3.fna_assembly.RAST.CDS.3391, Faecalibacterium_prausnitzii_SL3_3.fna_assembly.RAST.CDS.484, Faecalibacterium_prausnitzii_SL3_3.fna_assembly.RAST.CDS.52, Faecalibacterium_prausnitzii_SL3_3.fna_assembly.RAST.CDS.867, Faecalibacterium_prausnitzii_SL3_3.fna_assembly.RAST.CDS.1847, Faecalibacterium_prausnitzii_SL3_3.fna_assembly.RAST.CDS.1795, Faecalibacterium_prausnitzii_SL3_3.fna_assembly.RAST.CDS.1248, Faecalibacterium_prausnitzii_SL3_3.fna_assembly.RAST.CDS.2327, Faecalibacterium_prausnitzii_SL3_3.fna_assembly.RAST.CDS.1200, Faecalibacterium_prausnitzii_SL3_3.fna_assembly.RAST.CDS.3227, Faecalibacterium_prausnitzii_SL3_3.fna_assembly.RAST.CDS.949, Faecalibacterium_prausnitzii_SL3_3.fna_assembly.RAST.CDS.383, Faecalibacterium_prausnitzii_SL3_3.fna_assembly.RAST.CDS.1263, Faecalibacterium_prausnitzii_SL3_3.fna_assembly.RAST.CDS.1235, Faecalibacterium_prausnitzii_SL3_3.fna_assembly.RAST.CDS.1247, Faecalibacterium_prausnitzii_SL3_3.fna_assembly.RAST.CDS.1051, Faecalibacterium_prausnitzii_SL3_3.fna_assembly.RAST.CDS.1233, Faecalibacterium_prausnitzii_SL3_3.fna_assembly.RAST.CDS.1234, Faecalibacterium_prausnitzii_SL3_3.fna_assembly.RAST.CDS.1792, Faecalibacterium_prausnitzii_SL3_3.fna_assembly.RAST.CDS.2654, Faecalibacterium_prausnitzii_SL3_3.fna_assembly.RAST.CDS.1754, Faecalibacterium_prausnitzii_SL3_3.fna_assembly.RAST.CDS.1240, Faecalibacterium_prausnitzii_SL3_3.fna_assembly.RAST.CDS.1237, Faecalibacterium_prausnitzii_SL3_3.fna_assembly.RAST.CDS.544, Faecalibacterium_prausnitzii_SL3_3.fna_assembly.RAST.CDS.1251, Faecalibacterium_prausnitzii_SL3_3.fna_assembly.RAST.CDS.1239, Faecalibacterium_prausnitzii_SL3_3.fna_assembly.RAST.CDS.961, Faecalibacterium_prausnitzii_SL3_3.fna_assembly.RAST.CDS.2812, Faecalibacterium_prausnitzii_SL3_3.fna_assembly.RAST.CDS.2600, Faecalibacterium_prausnitzii_SL3_3.fna_assembly.RAST.CDS.1253, Faecalibacterium_prausnitzii_SL3_3.fna_assembly.RAST.CDS.3373, Faecalibacterium_prausnitzii_SL3_3.fna_assembly.RAST.CDS.399, Faecalibacterium_prausnitzii_SL3_3.fna_assembly.RAST.CDS.1252, Faecalibacterium_prausnitzii_SL3_3.fna_assembly.RAST.CDS.3066, Faecalibacterium_prausnitzii_SL3_3.fna_assembly.RAST.CDS.1261, Faecalibacterium_prausnitzii_SL3_3.fna_assembly.RAST.CDS.1249, Faecalibacterium_prausnitzii_SL3_3.fna_assembly.RAST.CDS.3272, Faecalibacterium_prausnitzii_SL3_3.fna_assembly.RAST.CDS.1264, Faecalibacterium_prausnitzii_SL3_3.fna_assembly.RAST.CDS.2653, Faecalibacterium_prausnitzii_SL3_3.fna_assembly.RAST.CDS.3185, Faecalibacterium_prausnitzii_SL3_3.fna_assembly.RAST.CDS.1784, Faecalibacterium_prausnitzii_SL3_3.fna_assembly.RAST.CDS.1246, Faecalibacterium_prausnitzii_SL3_3.fna_assembly.RAST.CDS.382, Faecalibacterium_prausnitzii_SL3_3.fna_assembly.RAST.CDS.1060, Faecalibacterium_prausnitzii_SL3_3.fna_assembly.RAST.CDS.1262, Faecalibacterium_prausnitzii_SL3_3.fna_assembly.RAST.CDS.1241, Faecalibacterium_prausnitzii_SL3_3.fna_assembly.RAST.CDS.1242, Faecalibacterium_prausnitzii_SL3_3.fna_assembly.RAST.CDS.3089, Faecalibacterium_prausnitzii_SL3_3.fna_assembly.RAST.CDS.3198, Faecalibacterium_prausnitzii_SL3_3.fna_assembly.RAST.CDS.1498, Faecalibacterium_prausnitzii_SL3_3.fna_assembly.RAST.CDS.1266, Faecalibacterium_prausnitzii_SL3_3.fna_assembly.RAST.CDS.1955, Faecalibacterium_prausnitzii_SL3_3.fna_assembly.RAST.CDS.1244, Faecalibacterium_prausnitzii_SL3_3.fna_assembly.RAST.CDS.1245, Faecalibacterium_prausnitzii_SL3_3.fna_assembly.RAST.CDS.1497, Faecalibacterium_prausnitzii_SL3_3.fna_assembly.RAST.CDS.689, Faecalibacterium_prausnitzii_SL3_3.fna_assembly.RAST.CDS.499, Faecalibacterium_prausnitzii_SL3_3.fna_assembly.RAST.CDS.3241, Faecalibacterium_prausnitzii_SL3_3.fna_assembly.RAST.CDS.1951, Faecalibacterium_prausnitzii_SL3_3.fna_assembly.RAST.CDS.1250, Faecalibacterium_prausnitzii_SL3_3.fna_assembly.RAST.CDS.400, Faecalibacterium_prausnitzii_SL3_3.fna_assembly.RAST.CDS.2271, Faecalibacterium_prausnitzii_SL3_3.fna_assembly.RAST.CDS.1236, Faecalibacterium_prausnitzii_SL3_3.fna_assembly.RAST.CDS.639, Faecalibacterium_prausnitzii_SL3_3.fna_assembly.RAST.CDS.1238, Faecalibacterium_prausnitzii_SL3_3.fna_assembly.RAST.CDS.1243, Faecalibacterium_prausnitzii_SL3_3.fna_assembly.RAST.CDS.3363, Faecalibacterium_prausnitzii_SL3_3.fna_assembly.RAST.CDS.703, Faecalibacterium_prausnitzii_SL3_3.fna_assembly.RAST.CDS.3186, Faecalibacterium_prausnitzii_SL3_3.fna_assembly.RAST.CDS.1788, Faecalibacterium_prausnitzii_SL3_3.fna_assembly.RAST.CDS.1339, Faecalibacterium_prausnitzii_SL3_3.fna_assembly.RAST.CDS.1794, Faecalibacterium_prausnitzii_SL3_3.fna_assembly.RAST.CDS.2602, Faecalibacterium_prausnitzii_SL3_3.fna_assembly.RAST.CDS.2139, Faecalibacterium_prausnitzii_SL3_3.fna_assembly.RAST.CDS.2270, Faecalibacterium_prausnitzii_SL3_3.fna_assembly.RAST.CDS.2329, Faecalibacterium_prausnitzii_SL3_3.fna_assembly.RAST.CDS.1791, Faecalibacterium_prausnitzii_SL3_3.fna_assembly.RAST.CDS.389, Faecalibacterium_prausnitzii_SL3_3.fna_assembly.RAST.CDS.3184, Faecalibacterium_prausnitzii_SL3_3.fna_assembly.RAST.CDS.3183, Faecalibacterium_prausnitzii_SL3_3.fna_assembly.RAST.CDS.2769, Faecalibacterium_prausnitzii_SL3_3.fna_assembly.RAST.CDS.1265, Faecalibacterium_prausnitzii_SL3_3.fna_assembly.RAST.CDS.960, Faecalibacterium_prausnitzii_SL3_3.fna_assembly.RAST.CDS.1405, Faecalibacterium_prausnitzii_SL3_3.fna_assembly.RAST.CDS.1292, Faecalibacterium_prausnitzii_SL3_3.fna_assembly.RAST.CDS.1726, Faecalibacterium_prausnitzii_SL3_3.fna_assembly.RAST.CDS.3181